Biosynthesis of cofactors - Desulfobacca acetoxidans
KEGG pathway dao01240
Organism: Desulfobacca acetoxidans (Prokaryotes > Bacteria > Thermodesulfobacteriota > Desulfobacca)
Derived from the reference map by orthology, which does not show that the pathway is active here.
Only part of this genome's gene assignments is listed here.
Class: Pathway map

[Pyrimidine ribonucleotide biosynthesis, UMP => UDP/UTP,CDP/CTP (module M00052, complete in this genome)]
1) UMP <=> UDP. ATP + UMP <=> ADP + UDP (R00158, EC 2.7.4.22). Catalysed by uridylate kinase: Desac_2932.
2) UDP <=> UTP. ATP + UDP <=> ADP + UTP (R00156, EC 2.7.4.6). Catalysed by nucleoside-diphosphate kinase: Desac_0452.
3) UTP => CTP. ATP + UTP + Ammonia <=> ADP + Orthophosphate + CTP (R00571, EC 6.3.4.2). Catalysed by CTP synthase: Desac_2092. Alternatively: ATP + UTP + L-Glutamine + H2O <=> ADP + Orthophosphate + CTP + L-Glutamate (R00573, EC 6.3.4.2). Catalysed by CTP synthase: Desac_2092.
4) CTP <=> CDP. ATP + CDP <=> ADP + CTP (R00570, EC 2.7.4.6). Catalysed by nucleoside-diphosphate kinase: Desac_0452.

[NAD biosynthesis, aspartate => quinolinate => NAD (module M00115, complete in this genome)]
1) L-Aspartate => Iminoaspartate. L-Aspartate + Oxygen <=> Iminoaspartate + Hydrogen peroxide (R00481, EC 1.4.3.16). Catalysed by L-aspartate oxidase: Desac_1581.
2) Iminoaspartate => Quinolinate. Quinolinate + 2 H2O + Orthophosphate <=> Iminoaspartate + Glycerone phosphate (R04292, EC 2.5.1.72). Catalysed by quinolinate synthase: Desac_2415.
3) Quinolinate => Nicotinate D-ribonucleotide. Nicotinate D-ribonucleotide + Diphosphate + CO2 <=> Quinolinate + 5-Phospho-alpha-D-ribose 1-diphosphate (R03348, EC 2.4.2.19). Catalysed by nicotinate-nucleotide pyrophosphorylase (carboxylating): Desac_2157.
4) Nicotinate D-ribonucleotide => Deamino-NAD+. ATP + Nicotinate D-ribonucleotide <=> Diphosphate + Deamino-NAD+ (R03005, EC 2.7.7.18). Catalysed by nicotinate-nucleotide adenylyltransferase: Desac_1372.
5) Deamino-NAD+ => NAD+. ATP + Deamino-NAD+ + L-Glutamine + H2O <=> AMP + Diphosphate + NAD+ + L-Glutamate (R00257, EC 6.3.5.1). Catalysed by NAD+ synthase (glutamine-hydrolysing): Desac_0678.

[Coenzyme A biosynthesis, pantothenate => CoA (module M00120, complete in this genome)]
1) Pantothenate => D-4'-Phosphopantothenate. ATP + Pantothenate <=> ADP + D-4'-Phosphopantothenate (R03018, EC 2.7.1.33). Catalysed by type III pantothenate kinase: Desac_0306.
2) D-4'-Phosphopantothenate => (R)-4'-Phosphopantothenoyl-L-cysteine. CTP + D-4'-Phosphopantothenate + L-Cysteine <=> CMP + Diphosphate + (R)-4'-Phosphopantothenoyl-L-cysteine (R04231, EC 6.3.2.5). Catalysed by phosphopantothenoylcysteine decarboxylase / phosphopantothenate---cysteine ligase: Desac_2316.
3) (R)-4'-Phosphopantothenoyl-L-cysteine => Pantetheine 4'-phosphate. (R)-4'-Phosphopantothenoyl-L-cysteine <=> Pantetheine 4'-phosphate + CO2 (R03269, EC 4.1.1.36). Catalysed by phosphopantothenoylcysteine decarboxylase / phosphopantothenate---cysteine ligase: Desac_2316.
4) Pantetheine 4'-phosphate => Dephospho-CoA. ATP + Pantetheine 4'-phosphate <=> Diphosphate + Dephospho-CoA (R03035, EC 2.7.7.3). Catalysed by pantetheine-phosphate adenylyltransferase: Desac_2926.
5) Dephospho-CoA => CoA. ATP + Dephospho-CoA <=> ADP + CoA (R00130, EC 2.7.1.24). Catalysed by dephospho-CoA kinase: Desac_0682.

[Biotin biosynthesis, pimeloyl-ACP/CoA => biotin (module M00123, complete in this genome)]
1) Pimeloyl-[acyl-carrier protein] => 8-Amino-7-oxononanoate. Pimeloyl-[acyl-carrier protein] + L-Alanine <=> 8-Amino-7-oxononanoate + Acyl-carrier protein + CO2 (R10124, EC 2.3.1.47). Catalysed by 8-amino-7-oxononanoate synthase: Desac_0522.
2) New starting compound: Pimeloyl-CoA => 8-Amino-7-oxononanoate. Pimeloyl-CoA + L-Alanine <=> 8-Amino-7-oxononanoate + CoA + CO2 (R03210, EC 2.3.1.47). Catalysed by 8-amino-7-oxononanoate synthase: Desac_0522.
3) 8-Amino-7-oxononanoate => 7,8-Diaminononanoate. S-Adenosyl-L-methionine + 8-Amino-7-oxononanoate <=> S-Adenosyl-4-methylthio-2-oxobutanoate + 7,8-Diaminononanoate (R03231, EC 2.6.1.62). Catalysed by adenosylmethionine---8-amino-7-oxononanoate aminotransferase: Desac_1501.
4) 7,8-Diaminononanoate => Dethiobiotin. ATP + 7,8-Diaminononanoate + CO2 <=> ADP + Orthophosphate + Dethiobiotin (R03182, EC 6.3.3.3). Catalysed by dethiobiotin synthetase: Desac_0523.
5) Dethiobiotin => Biotin. Dethiobiotin + Sulfur donor + 2 S-Adenosyl-L-methionine + 2 e- + 2 H+ <=> Biotin + 2 L-Methionine + 2 5'-Deoxyadenosine (R01078, EC 2.8.1.6). Catalysed by biotin synthase: Desac_0524.

[Thiamine biosynthesis, archaea, AIR (+ NAD+) => TMP/TPP (module M00896, complete in this genome)]
1) Glycine + NAD+ => ADP-5-ethyl-4-methylthiazole-2-carboxylate. NAD+ + Glycine + Hydrogen sulfide <=> Nicotinamide + ADP-5-ethyl-4-methylthiazole-2-carboxylate + 3 H2O (R12026, EC 2.4.2.59). Catalysed by sulfide-dependent adenosine diphosphate thiazole synthase: Desac_0998.
2) ADP-5-ethyl-4-methylthiazole-2-carboxylate => 2-(2-Carboxy-4-methylthiazol-5-yl)ethyl phosphate. Reaction R10711.
3) New starting compound: Aminoimidazole ribotide => 4-Amino-2-methyl-5-(phosphooxymethyl)pyrimidine. Aminoimidazole ribotide + S-Adenosyl-L-methionine <=> 4-Amino-2-methyl-5-(phosphooxymethyl)pyrimidine + 5'-Deoxyadenosine + L-Methionine + Formate + CO (R03472, EC 4.1.99.17). Catalysed by phosphomethylpyrimidine synthase: Desac_2698.
4) 4-Amino-2-methyl-5-(phosphooxymethyl)pyrimidine => 4-Amino-5-hydroxymethyl-2-methylpyrimidine diphosphate. ATP + 4-Amino-2-methyl-5-(phosphooxymethyl)pyrimidine <=> ADP + 4-Amino-5-hydroxymethyl-2-methylpyrimidine diphosphate (R04509, EC 2.7.4.7). Catalysed by hydroxymethylpyrimidine kinase / phosphomethylpyrimidine kinase / thiamine-phosphate diphosphorylase: Desac_0182.
5) 4-Amino-5-hydroxymethyl-2-methylpyrimidine diphosphate + 2-(2-Carboxy-4-methylthiazol-5-yl)ethyl phosphate => Thiamin monophosphate. 4-Amino-5-hydroxymethyl-2-methylpyrimidine diphosphate + 2-(2-Carboxy-4-methylthiazol-5-yl)ethyl phosphate <=> Thiamin monophosphate + Diphosphate + CO2 (R10712, EC 2.5.1.3). Catalysed by thiamine-phosphate pyrophosphorylase: Desac_2576; hydroxymethylpyrimidine kinase / phosphomethylpyrimidine kinase / thiamine-phosphate diphosphorylase: Desac_0182.
6) Thiamin monophosphate => Thiamin diphosphate. ATP + Thiamin monophosphate <=> ADP + Thiamin diphosphate (R00617, EC 2.7.4.16). Catalysed by thiamine-monophosphate kinase: Desac_0451.

[Adenine ribonucleotide biosynthesis, IMP => ADP,ATP (module M00049, complete in this genome)]
1) IMP => N6-(1,2-Dicarboxyethyl)-AMP. GTP + IMP + L-Aspartate <=> GDP + Orthophosphate + N6-(1,2-Dicarboxyethyl)-AMP (R01135, EC 6.3.4.4). Catalysed by adenylosuccinate synthase: Desac_0181.
2) N6-(1,2-Dicarboxyethyl)-AMP => AMP. N6-(1,2-Dicarboxyethyl)-AMP <=> Fumarate + AMP (R01083, EC 4.3.2.2). Catalysed by adenylosuccinate lyase: Desac_2140.
3) AMP => ADP. ATP + AMP <=> 2 ADP (R00127, EC 2.7.4.3). Catalysed by adenylate kinase: Desac_1435.
4) ADP => ATP. ATP + NDP <=> ADP + Nucleoside triphosphate (R00331, EC 2.7.4.6). Catalysed by nucleoside-diphosphate kinase: Desac_0452.

[C1-unit interconversion, eukaryotes (module M00141, complete in this genome)]
1) Tetrahydrofolate => 5,10-Methylenetetrahydrofolate. 5,10-Methylenetetrahydrofolate + Glycine + H2O <=> Tetrahydrofolate + L-Serine (R00945, EC 2.1.2.1). Catalysed by glycine hydroxymethyltransferase: Desac_0555.
2) 5,10-Methylenetetrahydrofolate <=> 5,10-Methenyltetrahydrofolate. 5,10-Methylenetetrahydrofolate + NADP+ <=> 5,10-Methenyltetrahydrofolate + NADPH (R01220, EC 1.5.1.5). Catalysed by methylenetetrahydrofolate dehydrogenase (NADP+) / methenyltetrahydrofolate cyclohydrolase / formyltetrahydrofolate synthetase: Desac_0164; methylenetetrahydrofolate dehydrogenase (NADP+) / methenyltetrahydrofolate cyclohydrolase: Desac_2278.
3) 5,10-Methenyltetrahydrofolate <=> 10-Formyltetrahydrofolate. 5,10-Methenyltetrahydrofolate + H2O <=> 10-Formyltetrahydrofolate + H+ (R01655, EC 3.5.4.9). Catalysed by methylenetetrahydrofolate dehydrogenase (NADP+) / methenyltetrahydrofolate cyclohydrolase / formyltetrahydrofolate synthetase: Desac_0164; methylenetetrahydrofolate dehydrogenase (NADP+) / methenyltetrahydrofolate cyclohydrolase: Desac_2278.
4) 10-Formyltetrahydrofolate => Tetrahydrofolate. Tetrahydrofolate + Formate + ATP <=> ADP + Orthophosphate + 10-Formyltetrahydrofolate (R00943, EC 6.3.4.3). Catalysed by methylenetetrahydrofolate dehydrogenase (NADP+) / methenyltetrahydrofolate cyclohydrolase / formyltetrahydrofolate synthetase: Desac_0164.

[Heme biosynthesis, archaea, siroheme => heme (module M00847, complete in this genome)]
1) Siroheme => 12,18-Didecarboxysiroheme. Siroheme <=> 12,18-Didecarboxysiroheme + 2 CO2 (R12000, EC 4.1.1.111). Catalysed by siroheme decarboxylase: Desac_0396, Desac_2594.
2) 12,18-Didecarboxysiroheme => Fe-coproporphyrin III. Reaction R12001.
3) Fe-coproporphyrin III => Heme. Fe-coproporphyrin III + 2 S-Adenosyl-L-methionine <=> Heme + 2 CO2 + 2 5'-Deoxyadenosine + 2 L-Methionine (R12002, EC 1.3.98.6). Catalysed by AdoMet-dependent heme synthase: Desac_0397.

[Cobalamin biosynthesis, anaerobic, uroporphyrinogen III => sirohydrochlorin => cobyrinate a,c-diamide (module M00924, partly present)]
1) Uroporphyrinogen III => Precorrin 2. 2 S-Adenosyl-L-methionine + Uroporphyrinogen III <=> 2 S-Adenosyl-L-homocysteine + Precorrin 2 (R03194, EC 2.1.1.107). Catalysed by uroporphyrin-III C-methyltransferase: Desac_0067, Desac_1230, Desac_1239, Desac_1754; uroporphyrinogen III methyltransferase / synthase: Desac_1868.
2) Precorrin 2 => Sirohydrochlorin. Precorrin 2 + NAD+ <=> Sirohydrochlorin + NADH + H+ (R03947, EC 1.3.1.76). Catalysed by precorrin-2 dehydrogenase: Desac_2036.
3) Sirohydrochlorin => Cobalt-sirohydrochlorin. Sirohydrochlorin + Cobalt ion <=> Cobalt-sirohydrochlorin + 2 H+ (R05807, EC 4.99.1.3). Catalysed by sirohydrochlorin cobaltochelatase: Desac_2243.
4) Cobalt-sirohydrochlorin => Cobalt-factor III. Cobalt-sirohydrochlorin + S-Adenosyl-L-methionine <=> Cobalt-factor III + S-Adenosyl-L-homocysteine (R05808, EC 2.1.1.151). Catalysed by precorrin-2/cobalt-factor-2 C20-methyltransferase: Desac_2240.
5) Cobalt-factor III => Cobalt-precorrin 4. S-Adenosyl-L-methionine + Cobalt-factor III + Reduced acceptor <=> S-Adenosyl-L-homocysteine + Cobalt-precorrin 4 + Acceptor (R11580, EC 2.1.1.272). Catalysed by precorrin-3B C17-methyltransferase / cobalt-factor III methyltransferase: Desac_2235.
6) Cobalt-precorrin 4 => Cobalt-precorrin 5A. Cobalt-precorrin 4 + S-Adenosyl-L-methionine <=> Cobalt-precorrin 5A + S-Adenosyl-L-homocysteine (R05810, EC 2.1.1.271). Catalysed by precorrin-4/cobalt-precorrin-4 C11-methyltransferase: Desac_2237.
7) Cobalt-precorrin 5A => Cobalt-precorrin 5B. Cobalt-precorrin 5A + H2O <=> Cobalt-precorrin 5B + Acetaldehyde (R07772, EC 3.7.1.12). Catalysed by cobalt-precorrin 5A hydrolase: Desac_2236.
8) Cobalt-precorrin 5B => Cobalt-precorrin 6. Cobalt-precorrin 5B + S-Adenosyl-L-methionine <=> Cobalt-precorrin 6 + S-Adenosyl-L-homocysteine (R07773, EC 2.1.1.195). Catalysed by cobalt-precorrin-5B (C1)-methyltransferase: Desac_2239.
9) Cobalt-precorrin 6 => Cobalt-dihydro-precorrin 6. Reaction R05812.
10) Cobalt-dihydro-precorrin 6 => Cobalt-precorrin 7. Cobalt-dihydro-precorrin 6 + S-Adenosyl-L-methionine <=> Cobalt-precorrin 7 + S-Adenosyl-L-homocysteine + CO2 (R07774, EC 2.1.1.196). Catalysed by precorrin-6B C5,15-methyltransferase / cobalt-precorrin-6B C5,C15-methyltransferase: Desac_2238.
11) Cobalt-precorrin 7 => Cobalt-precorrin 8. Cobalt-precorrin 7 + S-Adenosyl-L-methionine <=> Cobalt-precorrin 8 + S-Adenosyl-L-homocysteine (R07775, EC 2.1.1.289). Catalysed by precorrin-6B C5,15-methyltransferase / cobalt-precorrin-6B C5,C15-methyltransferase: Desac_2238.
12) Cobalt-precorrin 8 <=> Cobyrinate (R05814, EC 5.4.99.60). Catalysed by precorrin-8X/cobalt-precorrin-8 methylmutase: Desac_2241.
13) Cobyrinate => Cob(II)yrinate a,c diamide. Cobyrinate + 2 L-Glutamine + 2 ATP + 2 H2O <=> Cob(II)yrinate a,c diamide + 2 L-Glutamate + 2 ADP + 2 Orthophosphate (R05815, EC 6.3.5.11). Catalysed by cobyrinic acid a,c-diamide synthase: Desac_1620, Desac_2242.

[Cobalamin biosynthesis, cobyrinate a,c-diamide => cobalamin (module M00122, partly present)]
1) Cob(II)yrinate a,c diamide => Adenosyl cobyrinate a,c diamide. 2 ATP + 2 Cob(II)yrinate a,c diamide + [Reduced NADPH---hemoprotein reductase] <=> 2 Triphosphate + 2 Adenosyl cobyrinate a,c diamide + [Oxidized NADPH---hemoprotein reductase] (R12184, EC 2.5.1.17). Catalysed by cob(I)alamin adenosyltransferase: Desac_0477.
2) Adenosyl cobyrinate a,c diamide => Adenosyl cobyrinate hexaamide. Adenosyl cobyrinate a,c diamide + 4 L-Glutamine + 4 ATP + 4 H2O <=> Adenosyl cobyrinate hexaamide + 4 L-Glutamate + 4 Orthophosphate + 4 ADP (R05225, EC 6.3.5.10). Catalysed by adenosylcobyric acid synthase: Desac_1619.
3) Adenosyl cobyrinate hexaamide => Adenosyl cobinamide. ATP + Adenosyl cobyrinate hexaamide + (R)-1-Aminopropan-2-ol <=> ADP + Orthophosphate + Adenosyl cobinamide (R07302, EC 6.3.1.10). Catalysed by adenosylcobinamide-phosphate synthase: Desac_0845.
4) Adenosyl cobinamide => Adenosyl cobinamide phosphate. Adenosyl cobinamide + ATP <=> Adenosyl cobinamide phosphate + ADP (R05221, EC 2.7.1.156). Catalysed by adenosylcobinamide kinase / adenosylcobinamide-phosphate guanylyltransferase: Desac_0476. Alternatively: Adenosyl cobinamide + GTP <=> Adenosyl cobinamide phosphate + GDP (R06558, EC 2.7.1.156). Catalysed by adenosylcobinamide kinase / adenosylcobinamide-phosphate guanylyltransferase: Desac_0476.
  Alternative to steps 3-4: Adenosyl cobyrinate hexaamide => Adenosyl cobinamide phosphate. Adenosyl cobyrinate hexaamide + D-1-Aminopropan-2-ol O-phosphate + ATP <=> Adenosyl cobinamide phosphate + ADP + Orthophosphate (R06529, EC 6.3.1.10). Catalysed by adenosylcobinamide-phosphate synthase: Desac_0845.
5) Adenosyl cobinamide phosphate => Adenosine-GDP-cobinamide. Adenosyl cobinamide phosphate + GTP <=> Adenosine-GDP-cobinamide + Diphosphate (R05222, EC 2.7.7.62). Catalysed by adenosylcobinamide kinase / adenosylcobinamide-phosphate guanylyltransferase: Desac_0476.
6) New starting compound: Dimethylbenzimidazole => N1-(5-Phospho-alpha-D-ribosyl)-5,6-dimethylbenzimidazole. Nicotinate D-ribonucleotide + Dimethylbenzimidazole <=> Nicotinate + N1-(5-Phospho-alpha-D-ribosyl)-5,6-dimethylbenzimidazole + H+ (R04148, EC 2.4.2.21). Catalysed by nicotinate-nucleotide--dimethylbenzimidazole phosphoribosyltransferase: Desac_0475.
7) N1-(5-Phospho-alpha-D-ribosyl)-5,6-dimethylbenzimidazole => alpha-Ribazole. Reaction R04594.
8) Adenosine-GDP-cobinamide + alpha-Ribazole => Cobamide coenzyme. Cobamide coenzyme + GMP <=> Adenosine-GDP-cobinamide + alpha-Ribazole (R05223, EC 2.7.8.26). Catalysed by adenosylcobinamide-GDP ribazoletransferase: Desac_0474.

[Riboflavin biosynthesis, plants and bacteria, GTP => riboflavin/FMN/FAD (module M00125, partly present)]
1) GTP => 2,5-Diamino-6-(5-phospho-D-ribosylamino)pyrimidin-4(3H)-one. GTP + 4 H2O <=> Formate + 2,5-Diamino-6-(5-phospho-D-ribosylamino)pyrimidin-4(3H)-one + 2 Orthophosphate (R00425, EC 3.5.4.25). Catalysed by 3,4-dihydroxy 2-butanone 4-phosphate synthase / GTP cyclohydrolase II: Desac_2612.
2) 2,5-Diamino-6-(5-phospho-D-ribosylamino)pyrimidin-4(3H)-one => 5-Amino-6-(5'-phosphoribosylamino)uracil. 2,5-Diamino-6-(5-phospho-D-ribosylamino)pyrimidin-4(3H)-one + H2O <=> 5-Amino-6-(5'-phosphoribosylamino)uracil + Ammonia (R03459, EC 3.5.4.26). Catalysed by diaminohydroxyphosphoribosylaminopyrimidine deaminase / 5-amino-6-(5-phosphoribosylamino)uracil reductase: Desac_0560.
3) 5-Amino-6-(5'-phosphoribosylamino)uracil => 5-Amino-6-(5'-phospho-D-ribitylamino)uracil. 5-Amino-6-(5'-phospho-D-ribitylamino)uracil + NADP+ <=> 5-Amino-6-(5'-phosphoribosylamino)uracil + NADPH + H+ (R03458, EC 1.1.1.193). Catalysed by diaminohydroxyphosphoribosylaminopyrimidine deaminase / 5-amino-6-(5-phosphoribosylamino)uracil reductase: Desac_0560.
4) 5-Amino-6-(5'-phospho-D-ribitylamino)uracil => 5-Amino-6-(1-D-ribitylamino)uracil. Reaction R07280.
5) New starting compound: D-Ribulose 5-phosphate => L-3,4-Dihydroxybutan-2-one 4-phosphate. D-Ribulose 5-phosphate <=> L-3,4-Dihydroxybutan-2-one 4-phosphate + Formate (R07281, EC 4.1.99.12). Catalysed by 3,4-dihydroxy 2-butanone 4-phosphate synthase / GTP cyclohydrolase II: Desac_2612.
6) 5-Amino-6-(1-D-ribitylamino)uracil + L-3,4-Dihydroxybutan-2-one 4-phosphate => 6,7-Dimethyl-8-(D-ribityl)lumazine. 5-Amino-6-(1-D-ribitylamino)uracil + L-3,4-Dihydroxybutan-2-one 4-phosphate <=> 6,7-Dimethyl-8-(D-ribityl)lumazine + 2 H2O + Orthophosphate (R04457, EC 2.5.1.78). Catalysed by 6,7-dimethyl-8-ribityllumazine synthase: Desac_2611.
7) 6,7-Dimethyl-8-(D-ribityl)lumazine => Riboflavin. 2 6,7-Dimethyl-8-(D-ribityl)lumazine <=> Riboflavin + 5-Amino-6-(1-D-ribitylamino)uracil (R00066, EC 2.5.1.9). Catalysed by riboflavin synthase: Desac_2613.
8) Riboflavin => FMN. ATP + Riboflavin <=> ADP + FMN (R00549, EC 2.7.1.26). Catalysed by riboflavin kinase / FMN adenylyltransferase: Desac_2284.
9) FMN => FAD. ATP + FMN <=> Diphosphate + FAD (R00161, EC 2.7.7.2). Catalysed by riboflavin kinase / FMN adenylyltransferase: Desac_2284.

[Pimeloyl-ACP biosynthesis, BioC-BioH pathway, malonyl-ACP => pimeloyl-ACP (module M00572, partly present)]
1) Malonyl-[acyl-carrier protein] => Malonyl-[acp] methyl ester. S-Adenosyl-L-methionine + Malonyl-[acyl-carrier protein] <=> S-Adenosyl-L-homocysteine + Malonyl-[acp] methyl ester (R09543, EC 2.1.1.197). Catalysed by malonyl-CoA O-methyltransferase: Desac_0520.
2) Malonyl-[acp] methyl ester => 3-Ketoglutaryl-[acp] methyl ester. Malonyl-[acp] methyl ester + Malonyl-[acyl-carrier protein] <=> 3-Ketoglutaryl-[acp] methyl ester + CO2 + Acyl-carrier protein (R10115, EC 2.3.1.179). Catalysed by 3-oxoacyl-[acyl-carrier-protein] synthase II: Desac_0445, Desac_0553, Desac_1951.
3) 3-Ketoglutaryl-[acp] methyl ester => 3-Hydroxyglutaryl-[acp] methyl ester. 3-Ketoglutaryl-[acp] methyl ester + NADPH + H+ <=> 3-Hydroxyglutaryl-[acp] methyl ester + NADP+ (R10116, EC 1.1.1.100). Catalysed by 3-oxoacyl-[acyl-carrier protein] reductase: Desac_0551.
4) 3-Hydroxyglutaryl-[acp] methyl ester => Enoylglutaryl-[acp] methyl ester. 3-Hydroxyglutaryl-[acp] methyl ester <=> Enoylglutaryl-[acp] methyl ester + H2O (R10117, EC 4.2.1.59). Catalysed by 3-hydroxyacyl-[acyl-carrier-protein] dehydratase: Desac_2716.
5) Enoylglutaryl-[acp] methyl ester => Glutaryl-[acp] methyl ester. Reaction R10118.
6) Glutaryl-[acp] methyl ester => 3-Ketopimeloyl-[acp] methyl ester. Glutaryl-[acp] methyl ester + Malonyl-[acyl-carrier protein] <=> 3-Ketopimeloyl-[acp] methyl ester + CO2 + Acyl-carrier protein (R10119, EC 2.3.1.179). Catalysed by 3-oxoacyl-[acyl-carrier-protein] synthase II: Desac_0445, Desac_0553, Desac_1951.
7) 3-Ketopimeloyl-[acp] methyl ester => 3-Hydroxypimeloyl-[acp] methyl ester. 3-Ketopimeloyl-[acp] methyl ester + NADPH + H+ <=> 3-Hydroxypimeloyl-[acp] methyl ester + NADP+ (R10120, EC 1.1.1.100). Catalysed by 3-oxoacyl-[acyl-carrier protein] reductase: Desac_0551.
8) 3-Hydroxypimeloyl-[acp] methyl ester => Enoylpimeloyl-[acp] methyl ester. 3-Hydroxypimeloyl-[acp] methyl ester <=> Enoylpimeloyl-[acp] methyl ester + H2O (R10121, EC 4.2.1.59). Catalysed by 3-hydroxyacyl-[acyl-carrier-protein] dehydratase: Desac_2716.
9) Enoylpimeloyl-[acp] methyl ester => Pimeloyl-[acyl-carrier protein] methyl ester. Reaction R10122.
10) Pimeloyl-[acyl-carrier protein] methyl ester => Pimeloyl-[acyl-carrier protein]. Pimeloyl-[acyl-carrier protein] methyl ester + H2O <=> Pimeloyl-[acyl-carrier protein] + Methanol (R09725, EC 3.1.1.85). Catalysed by pimeloyl-[acyl-carrier protein] methyl ester esterase: Desac_0521.

[Cobalamin biosynthesis, aerobic, uroporphyrinogen III => precorrin 2 => cobyrinate a,c-diamide (module M00925, partly present)]
1) Uroporphyrinogen III => Precorrin 2. Reaction R03194 (Desac_0067, Desac_1230, Desac_1239, Desac_1754, Desac_1868), as in step 1 of module M00924.
2) Precorrin 2 => Precorrin 3A. S-Adenosyl-L-methionine + Precorrin 2 <=> S-Adenosyl-L-homocysteine + Precorrin 3A + H+ (R03948, EC 2.1.1.130). Catalysed by precorrin-2/cobalt-factor-2 C20-methyltransferase: Desac_2240.
3) Precorrin 3A => Precorrin 3B. Reaction R05217.
4) Precorrin 3B => Precorrin 4. S-Adenosyl-L-methionine + Precorrin 3B <=> S-Adenosyl-L-homocysteine + Precorrin 4 (R05180, EC 2.1.1.131). Catalysed by precorrin-3B C17-methyltransferase / cobalt-factor III methyltransferase: Desac_2235.
5) Precorrin 4 => Precorrin 5. S-Adenosyl-L-methionine + Precorrin 4 <=> S-Adenosyl-L-homocysteine + Precorrin 5 (R05181, EC 2.1.1.133). Catalysed by precorrin-4/cobalt-precorrin-4 C11-methyltransferase: Desac_2237.
6) Precorrin 5 => Precorrin 6X. Reaction R05219.
7) Precorrin 6X => Precorrin 6Y. Reaction R05150.
8) Precorrin 6Y => Precorrin 8X. 2 S-Adenosyl-L-methionine + Precorrin 6Y <=> 2 S-Adenosyl-L-homocysteine + Precorrin 8X + CO2 (R05149, EC 2.1.1.132). Catalysed by precorrin-6B C5,15-methyltransferase / cobalt-precorrin-6B C5,C15-methyltransferase: Desac_2238.
9) Precorrin 8X <=> Hydrogenobyrinate (R05177, EC 5.4.99.61). Catalysed by precorrin-8X/cobalt-precorrin-8 methylmutase: Desac_2241.
10) Hydrogenobyrinate => Hydrogenobyrinate a,c diamide. Hydrogenobyrinate + 2 L-Glutamine + 2 ATP + 2 H2O <=> Hydrogenobyrinate a,c diamide + 2 Orthophosphate + 2 L-Glutamate + 2 ADP (R05224, EC 6.3.5.9). Catalysed by cobyrinic acid a,c-diamide synthase: Desac_1620, Desac_2242.
11) Hydrogenobyrinate a,c diamide => Cob(II)yrinate a,c diamide. Hydrogenobyrinate a,c diamide + Cobalt ion + ATP + H2O <=> Cob(II)yrinate a,c diamide + Orthophosphate + ADP + H+ (R05227, EC 6.6.1.2). Catalysed by cobaltochelatase CobN: Desac_0346, Desac_2230, Desac_2506.

[Siroheme biosynthesis, glutamyl-tRNA => siroheme (module M00846, partly present)]
1) L-Glutamyl-tRNA(Glu) => (S)-4-Amino-5-oxopentanoate. L-Glutamyl-tRNA(Glu) + NADPH + H+ <=> (S)-4-Amino-5-oxopentanoate + tRNA(Glu) + NADP+ (R04109, EC 1.2.1.70). Catalysed by glutamyl-tRNA reductase: Desac_2034.
2) (S)-4-Amino-5-oxopentanoate => 5-Aminolevulinate. 5-Aminolevulinate <=> (S)-4-Amino-5-oxopentanoate (R02272, EC 5.4.3.8). Catalysed by glutamate-1-semialdehyde 2,1-aminomutase: Desac_2593.
3) 5-Aminolevulinate => Porphobilinogen. 2 5-Aminolevulinate <=> Porphobilinogen + 2 H2O (R00036, EC 4.2.1.24). Catalysed by porphobilinogen synthase: Desac_0398.
4) Porphobilinogen => Hydroxymethylbilane. 4 Porphobilinogen + H2O <=> Hydroxymethylbilane + 4 Ammonia (R00084, EC 2.5.1.61). Catalysed by hydroxymethylbilane synthase: Desac_0405.
5) Hydroxymethylbilane => Uroporphyrinogen III. Hydroxymethylbilane <=> Uroporphyrinogen III + H2O (R03165, EC 4.2.1.75). Catalysed by uroporphyrinogen III methyltransferase / synthase: Desac_1868.
6) Uroporphyrinogen III => Precorrin 2. Reaction R03194 (Desac_0067, Desac_1230, Desac_1239, Desac_1754, Desac_1868), as in step 1 of module M00924.
7) Precorrin 2 => Sirohydrochlorin. Reaction R03947 (Desac_2036), as in step 2 of module M00924.
8) Sirohydrochlorin => Siroheme. Reaction R02864.

[De novo pyrimidine biosynthesis, glutamine (+ PRPP) => UMP (module M00051, partly present)]
1) L-Glutamine => Carbamoyl phosphate. 2 ATP + L-Glutamine + HCO3- + H2O <=> 2 ADP + Orthophosphate + L-Glutamate + Carbamoyl phosphate (R00575, EC 6.3.5.5). Catalysed by carbamoyl-phosphate synthase large subunit: Desac_1050, Desac_2147; carbamoyl-phosphate synthase small subunit: Desac_1041.
2) Carbamoyl phosphate => N-Carbamoyl-L-aspartate. Carbamoyl phosphate + L-Aspartate <=> Orthophosphate + N-Carbamoyl-L-aspartate (R01397, EC 2.1.3.2). Catalysed by aspartate carbamoyltransferase catalytic subunit: Desac_0009.
3) N-Carbamoyl-L-aspartate => (S)-Dihydroorotate. (S)-Dihydroorotate + H2O <=> N-Carbamoyl-L-aspartate (R01993, EC 3.5.2.3). Catalysed by dihydroorotase: Desac_0010.
4) (S)-Dihydroorotate => Orotate. (S)-Dihydroorotate + NAD+ <=> Orotate + H+ + NADH (R01869, EC 1.3.1.14). Catalysed by dihydroorotate dehydrogenase (NAD+) catalytic subunit: Desac_1478.
5) Orotate + 5-Phospho-alpha-D-ribose 1-diphosphate => Orotidine 5'-phosphate. Orotidine 5'-phosphate + Diphosphate <=> Orotate + 5-Phospho-alpha-D-ribose 1-diphosphate (R01870, EC 2.4.2.10). Catalysed by orotate phosphoribosyltransferase: Desac_0709, Desac_0887.
6) Orotidine 5'-phosphate => UMP. Orotidine 5'-phosphate <=> UMP + CO2 (R00965, EC 4.1.1.23). Catalysed by orotidine-5'-phosphate decarboxylase: Desac_0277, Desac_0889.

[Pantothenate biosynthesis, valine/L-aspartate => pantothenate (module M00119, partly present)]
1) L-Valine <=> 3-Methyl-2-oxobutanoic acid. L-Valine + 2-Oxoglutarate <=> 3-Methyl-2-oxobutanoic acid + L-Glutamate (R01214, EC 2.6.1.42). Catalysed by branched-chain amino acid aminotransferase: Desac_0224.
2) 3-Methyl-2-oxobutanoic acid => 2-Dehydropantoate. Reaction R01226.
3) 2-Dehydropantoate => (R)-Pantoate. (R)-Pantoate + NADP+ <=> 2-Dehydropantoate + NADPH + H+ (R02472, EC 1.1.1.169). Catalysed by 2-dehydropantoate 2-reductase: Desac_0003, Desac_1569.
4) New starting compound: L-Aspartate => beta-Alanine. L-Aspartate <=> beta-Alanine + CO2 (R00489, EC 4.1.1.11). Catalysed by aspartate 1-decarboxylase: Desac_1397.
5) (R)-Pantoate + beta-Alanine => Pantothenate. ATP + (R)-Pantoate + beta-Alanine <=> AMP + Diphosphate + Pantothenate (R02473, EC 6.3.2.1). Catalysed by pantoate--beta-alanine ligase: Desac_1398.

[Menaquinone biosynthesis, futalosine pathway (module M00930, partly present)]
1) Chorismate => 3-[(1-Carboxyvinyl)oxy]benzoate. Chorismate <=> 3-[(1-Carboxyvinyl)oxy]benzoate + H2O (R10666, EC 4.2.1.151). Catalysed by chorismate dehydratase: Desac_1407.
2) 3-[(1-Carboxyvinyl)oxy]benzoate => 6-Amino-6-deoxyfutalosine. S-Adenosyl-L-methionine + 3-[(1-Carboxyvinyl)oxy]benzoate + H2O <=> 6-Amino-6-deoxyfutalosine + L-Methionine + HCO3- (R10667, EC 2.5.1.120). Catalysed by aminodeoxyfutalosine synthase: Desac_1411.
3) 6-Amino-6-deoxyfutalosine => Futalosine. 6-Amino-6-deoxyfutalosine + H2O <=> Futalosine + Ammonia (R10695, EC 3.5.4.40). Catalysed by aminodeoxyfutalosine deaminase: Desac_1408.
4) Futalosine => Dehypoxanthine futalosine. Reaction R08587.
5) Dehypoxanthine futalosine => Cyclic dehypoxanthine futalosine. Dehypoxanthine futalosine + S-Adenosyl-L-methionine <=> Cyclic dehypoxanthine futalosine + 5'-Deoxyadenosine + L-Methionine (R08588, EC 1.21.98.1). Catalysed by cyclic dehypoxanthinyl futalosine synthase: Desac_1410.
6) Cyclic dehypoxanthine futalosine => 1,4-Dihydroxy-6-naphthoate. Reaction R08589.

[Lipoic acid biosynthesis, plants and bacteria, octanoyl-ACP => dihydrolipoyl-E2/H (module M00881, partly present)]
1) Octanoyl-[acp] => [Lipoyl-carrier protein E2]-N6-octanoyl-L-lysine. Reaction R12427.
2) [Lipoyl-carrier protein E2]-N6-octanoyl-L-lysine => Enzyme N6-(dihydrolipoyl)lysine. [Lipoyl-carrier protein E2]-N6-octanoyl-L-lysine + [Fe-S] cluster scaffold protein carrying a [4Fe-4S]2+ cluster + 2 S-Adenosyl-L-methionine + 2 Reduced [2Fe-2S] ferredoxin + 8 H+ <=> Enzyme N6-(dihydrolipoyl)lysine + [Fe-S] cluster scaffold protein + 2 Hydrogen sulfide + 4 Fe2+ + 2 L-Methionine + 2 5'-Deoxyadenosine + 2 Oxidized [2Fe-2S] ferredoxin (R12423, EC 2.8.1.8). Catalysed by lipoyl synthase: Desac_0607.
3) From the substrate of step 1: Octanoyl-[acp] => [Glycine cleavage system H]-N6-octanoyl-L-lysine. Octanoyl-[acp] + Glycine cleavage system H <=> [Glycine cleavage system H]-N6-octanoyl-L-lysine + Acyl-carrier protein (R12428, EC 2.3.1.181). Catalysed by lipoyl(octanoyl) transferase: Desac_2304.
4) [Glycine cleavage system H]-N6-octanoyl-L-lysine => Dihydrolipoylprotein. [Glycine cleavage system H]-N6-octanoyl-L-lysine + [Fe-S] cluster scaffold protein carrying a [4Fe-4S]2+ cluster + 2 S-Adenosyl-L-methionine + 2 Reduced [2Fe-2S] ferredoxin + 8 H+ <=> Dihydrolipoylprotein + [Fe-S] cluster scaffold protein + 2 Hydrogen sulfide + 4 Fe2+ + 2 L-Methionine + 2 5'-Deoxyadenosine + 2 Oxidized [2Fe-2S] ferredoxin (R12424, EC 2.8.1.8). Catalysed by lipoyl synthase: Desac_0607.

[Further reactions]
  L-Glutamate => L-Glutamyl-tRNA(Glu). tRNA(Glu) + L-Glutamate + ATP <=> L-Glutamyl-tRNA(Glu) + Diphosphate + AMP (R05578, EC 6.1.1.17). Catalysed by glutamyl-tRNA synthetase: Desac_1683.
  1,4-Dihydroxy-2-naphthoate + all-trans-Polyprenyl diphosphate => Demethylmenaquinol. all-trans-Polyprenyl diphosphate + 1,4-Dihydroxy-2-naphthoate <=> Demethylmenaquinol + Diphosphate + CO2 (R10757, EC 2.5.1.74). Catalysed by 1,4-dihydroxy-2-naphthoate polyprenyltransferase: Desac_2443.
  Demethylmenaquinol => Menaquinol. Demethylmenaquinol + S-Adenosyl-L-methionine <=> Menaquinol + S-Adenosyl-L-homocysteine (R09736, EC 2.1.1.163). Catalysed by demethylmenaquinone methyltransferase / 2-methoxy-6-polyprenyl-1,4-benzoquinol methylase: Desac_2277.
  4-Hydroxybenzoate + all-trans-Polyprenyl diphosphate => 4-Hydroxy-3-polyprenylbenzoate. all-trans-Polyprenyl diphosphate + 4-Hydroxybenzoate <=> 4-Hydroxy-3-polyprenylbenzoate + Diphosphate (R05000, EC 2.5.1.39). Catalysed by 4-hydroxybenzoate polyprenyltransferase: Desac_1405.
  4-Hydroxy-3-polyprenylbenzoate => 2-Polyprenylphenol. 2-Polyprenylphenol + CO2 <=> 4-Hydroxy-3-polyprenylbenzoate (R04985, EC 4.1.1.98). Catalysed by 4-hydroxy-3-polyprenylbenzoate decarboxylase: Desac_1406; flavin prenyltransferase: Desac_2362.
  2-Methoxy-6-all-trans-polyprenyl-1,4-benzoquinol => 5-Methoxy-2-methyl-3-(all-trans-polyprenyl)benzene-1,4-diol. S-Adenosyl-L-methionine + 2-Methoxy-6-all-trans-polyprenyl-1,4-benzoquinol <=> S-Adenosyl-L-homocysteine + 5-Methoxy-2-methyl-3-(all-trans-polyprenyl)benzene-1,4-diol (R09737, EC 2.1.1.201). Catalysed by demethylmenaquinone methyltransferase / 2-methoxy-6-polyprenyl-1,4-benzoquinol methylase: Desac_2277.
  D-Mannose 1-phosphate => GDP-mannose. GTP + D-Mannose 1-phosphate <=> Diphosphate + GDP-mannose (R00885, EC 2.7.7.13). Catalysed by mannose-1-phosphate guanylyltransferase: Desac_1514.
  6-(Hydroxymethyl)-7,8-dihydropterin => Dihydropteroate. 6-(Hydroxymethyl)-7,8-dihydropterin + 4-Aminobenzoate <=> Dihydropteroate + H2O (R03066, EC 2.5.1.15). Catalysed by dihydropteroate synthase: Desac_1476.
  6-Hydroxymethyl-7,8-dihydropterin diphosphate => Dihydropteroate. 6-Hydroxymethyl-7,8-dihydropterin diphosphate + 4-Aminobenzoate <=> Diphosphate + Dihydropteroate (R03067, EC 2.5.1.15). Catalysed by dihydropteroate synthase: Desac_1476.
  Dihydropteroate => Dihydrofolate. ATP + Dihydropteroate + L-Glutamate <=> ADP + Orthophosphate + Dihydrofolate (R02237, EC 6.3.2.12, 6.3.2.17). Catalysed by dihydrofolate synthase / folylpolyglutamate synthase: Desac_1027.
  D-Glucose 1-phosphate => UDP-glucose. UTP + D-Glucose 1-phosphate <=> Diphosphate + UDP-glucose (R00289, EC 2.7.7.9). Catalysed by UTP--glucose-1-phosphate uridylyltransferase: Desac_2149.
  UDP-glucose => UDP-glucuronate. UDP-glucose + H2O + 2 NAD+ <=> UDP-glucuronate + 2 NADH + 2 H+ (R00286, EC 1.1.1.22). Catalysed by UDPglucose 6-dehydrogenase: Desac_0097, Desac_0099.
  O-Phospho-4-hydroxy-L-threonine => 2-Amino-3-oxo-4-phosphonooxybutyrate. O-Phospho-4-hydroxy-L-threonine + NAD+ <=> 2-Amino-3-oxo-4-phosphonooxybutyrate + NADH + H+ (R05681, EC 1.1.1.262). Catalysed by 4-hydroxythreonine-4-phosphate dehydrogenase: Desac_2139.
  2-Amino-3-oxo-4-phosphonooxybutyrate => 3-Amino-2-oxopropyl phosphate. 2-Amino-3-oxo-4-phosphonooxybutyrate <=> 3-Amino-2-oxopropyl phosphate + CO2 (R07406, EC 1.1.1.262). Catalysed by 4-hydroxythreonine-4-phosphate dehydrogenase: Desac_2139.
  3-Amino-2-oxopropyl phosphate => Pyridoxine phosphate. 3-Amino-2-oxopropyl phosphate + 1-Deoxy-D-xylulose 5-phosphate <=> Pyridoxine phosphate + Orthophosphate + 2 H2O (R05838, EC 2.6.99.2). Catalysed by pyridoxine 5-phosphate synthase: Desac_2298.
  Thiamin monophosphate => Thiamine. Thiamin monophosphate + H2O <=> Thiamine + Orthophosphate (R02135, EC 3.1.3.1). Catalysed by alkaline phosphatase: Desac_0116, Desac_0670.
  GTP => (8S)-3',8-Cyclo-7,8-dihydroguanosine 5'-triphosphate. GTP + S-Adenosyl-L-methionine + Reduced acceptor <=> (8S)-3',8-Cyclo-7,8-dihydroguanosine 5'-triphosphate + 5'-Deoxyadenosine + L-Methionine + Acceptor (R09394, EC 4.1.99.22). Catalysed by GTP 3',8-cyclase: Desac_0190.
  (8S)-3',8-Cyclo-7,8-dihydroguanosine 5'-triphosphate => Precursor Z. (8S)-3',8-Cyclo-7,8-dihydroguanosine 5'-triphosphate + H2O <=> Precursor Z + Diphosphate (R11372, EC 4.6.1.17). Catalysed by cyclic pyranopterin monophosphate synthase: Desac_1824.
  Adenylated molybdopterin => Molybdoenzyme molybdenum cofactor. Adenylated molybdopterin + Molybdate <=> Molybdoenzyme molybdenum cofactor + AMP + H2O (R09735, EC 2.10.1.1). Catalysed by molybdopterin molybdotransferase: Desac_1631, Desac_2837.
  8-Amino-7-(carboxyamino)nonanoate => Dethiobiotin. 8-Amino-7-(carboxyamino)nonanoate + ATP <=> Dethiobiotin + ADP + Orthophosphate (R12934, EC 6.3.3.3). Catalysed by dethiobiotin synthetase: Desac_0523.
  7,8-Dihydroneopterin 3'-triphosphate => 7,8-Dihydroneopterin. 7,8-Dihydroneopterin 3'-triphosphate + 3 H2O <=> 7,8-Dihydroneopterin + 3 Orthophosphate (R04620, EC 3.1.3.1). Catalysed by alkaline phosphatase: Desac_0116, Desac_0670.
  Chorismate => 4-Amino-4-deoxychorismate. Chorismate + L-Glutamine <=> 4-Amino-4-deoxychorismate + L-Glutamate (R01716, EC 2.6.1.85). Catalysed by para-aminobenzoate synthetase component II: Desac_2573; para-aminobenzoate synthetase component I: Desac_2572.
  GTP => 7,8-Dihydroneopterin 3'-triphosphate. GTP + H2O <=> 7,8-Dihydroneopterin 3'-triphosphate + Formate (R00424, EC 3.5.4.16). Catalysed by GTP cyclohydrolase IB: Desac_1417.
  7,8-Dihydroneopterin 3'-triphosphate => 6-Pyruvoyltetrahydropterin. 7,8-Dihydroneopterin 3'-triphosphate <=> 6-Pyruvoyltetrahydropterin + Triphosphate (R04286, EC 4.2.3.12). Catalysed by 6-pyruvoyltetrahydropterin/6-carboxytetrahydropterin synthase: Desac_0711.
  4-Methyl-5-(2-phosphooxyethyl)thiazole + 4-Amino-5-hydroxymethyl-2-methylpyrimidine diphosphate => Thiamin monophosphate. 4-Amino-5-hydroxymethyl-2-methylpyrimidine diphosphate + 4-Methyl-5-(2-phosphooxyethyl)thiazole <=> Diphosphate + Thiamin monophosphate (R03223, EC 2.5.1.3). Catalysed by thiamine-phosphate pyrophosphorylase: Desac_2576; hydroxymethylpyrimidine kinase / phosphomethylpyrimidine kinase / thiamine-phosphate diphosphorylase: Desac_0182.
  NAD+ => NADP+. ATP + NAD+ <=> ADP + NADP+ (R00104, EC 2.7.1.23). Catalysed by NAD+ kinase: Desac_2428.
  6-Hydroxymethyl-7,8-dihydropterin diphosphate => N-[(7,8-Dihydropterin-6-yl)methyl]-4-(beta-D-ribofuranosyl)aniline 5'-phosphate. 6-Hydroxymethyl-7,8-dihydropterin diphosphate + 4-(beta-D-Ribofuranosyl)aniline 5'-phosphate <=> N-[(7,8-Dihydropterin-6-yl)methyl]-4-(beta-D-ribofuranosyl)aniline 5'-phosphate + Diphosphate (R10339, EC 2.5.1.105). Catalysed by 7,8-dihydropterin-6-yl-methyl-4-(beta-D-ribofuranosyl)aminobenzene 5'-phosphate synthase: Desac_0140, Desac_0680.
  Tetrahydrofolate <=> THF-L-glutamate. ATP + Tetrahydrofolate + L-Glutamate <=> ADP + Orthophosphate + THF-L-glutamate (R00942, EC 6.3.2.17). Catalysed by dihydrofolate synthase / folylpolyglutamate synthase: Desac_1027.
  UDP-glucuronate <=> UDP-D-galacturonate (R01385, EC 5.1.3.6). Catalysed by UDP-glucuronate 4-epimerase: Desac_0239.
  4-Amino-5-hydroxymethyl-2-methylpyrimidine => 4-Amino-2-methyl-5-(phosphooxymethyl)pyrimidine. ATP + 4-Amino-5-hydroxymethyl-2-methylpyrimidine <=> ADP + 4-Amino-2-methyl-5-(phosphooxymethyl)pyrimidine (R03471, EC 2.7.1.49). Catalysed by hydroxymethylpyrimidine kinase / phosphomethylpyrimidine kinase / thiamine-phosphate diphosphorylase: Desac_0182.
  5-(2-Hydroxyethyl)-4-methylthiazole => 4-Methyl-5-(2-phosphooxyethyl)thiazole. ATP + 5-(2-Hydroxyethyl)-4-methylthiazole <=> ADP + 4-Methyl-5-(2-phosphooxyethyl)thiazole (R04448, EC 2.7.1.50). Catalysed by hydroxyethylthiazole kinase: Desac_2577.
  L-Methionine => S-Adenosyl-L-methionine. Orthophosphate + Diphosphate + S-Adenosyl-L-methionine <=> ATP + L-Methionine + H2O (R00177, EC 2.5.1.6). Catalysed by S-adenosylmethionine synthetase: Desac_0208, Desac_1395.
  Nicotinate => Nicotinate D-ribonucleotide. Nicotinate D-ribonucleotide + Diphosphate + ADP + Orthophosphate <=> Nicotinate + 5-Phospho-alpha-D-ribose 1-diphosphate + ATP + H2O + H+ (R01724, EC 6.3.4.21). Catalysed by nicotinate phosphoribosyltransferase: Desac_2700.
  Cob(I)alamin => Cobamide coenzyme. ATP + Cob(I)alamin <=> Triphosphate + Cobamide coenzyme (R01492, EC 2.5.1.17). Catalysed by cob(I)alamin adenosyltransferase: Desac_0477.
  L-Cysteine => [Enzyme]-S-sulfanylcysteine. [Enzyme]-cysteine + L-Cysteine <=> [Enzyme]-S-sulfanylcysteine + L-Alanine (R07460, EC 2.8.1.7). Catalysed by cysteine desulfurase: Desac_2071.
  THF-polyglutamate <=> THF-polyglutamate. ATP + THF-polyglutamate(n) + L-Glutamate <=> ADP + Orthophosphate + THF-polyglutamate(n+1) (R04241, EC 6.3.2.17). Catalysed by dihydrofolate synthase / folylpolyglutamate synthase: Desac_1027.

[Other genes on the map]
  Desac_2495: 2-amino-4-hydroxy-6-hydroxymethyldihydropteridine pyrophosphokinase [K00950; EC 2.7.6.3]

[Modules complete in this genome]
  Adenine ribonucleotide biosynthesis, IMP => ADP,ATP (M00049)
  Pyrimidine ribonucleotide biosynthesis, UMP => UDP/UTP,CDP/CTP (M00052)
  C1-unit interconversion, eukaryotes (M00141)
  NAD biosynthesis, aspartate => quinolinate => NAD (M00115)
  Coenzyme A biosynthesis, pantothenate => CoA (M00120)
  Biotin biosynthesis, pimeloyl-ACP/CoA => biotin (M00123)
  Heme biosynthesis, archaea, siroheme => heme (M00847)
  Thiamine biosynthesis, archaea, AIR (+ NAD+) => TMP/TPP (M00896)
